A KEGG organism pathway
Organism: Sphingomonas sp. MM-1 (Prokaryotes > Bacteria > Alphaproteobacteria > Sphingomonas)
Derived from the reference map by orthology, which does not show that the pathway is active here.

## Interactions and regulation (reference wiring, genes placed by orthology)
Key: -> activation, -| inhibition, => induced expression, =| repressed expression, --- binding, -+- dissociation, ..> indirect effect, -/- lost interaction, ... state change.
G432_03425 [iscS]/G432_03430 [iscS] -> G432_09765 [TST]
G432_03425 [iscS]/G432_03430 [iscS] -> G432_08915 [tusA]
G432_13875 [moaD] --- G432_15295 [moeB]
G432_13875 [moaD] -> G432_13880 [MOCS2B]
G432_03425 [iscS]/G432_03430 [iscS] -> G432_15295 [moeB]

## Genes
G432_03425: cysteine desulfurase [K04487; EC 2.8.1.7]
G432_03430: cysteine desulfurase [K04487; EC 2.8.1.7]
G432_09765: rhodanese domain-containing protein [K01011; EC 2.8.1.1, 2.8.1.2]
G432_08915: putative redox protein [K04085; EC 2.8.1.-]
mnmA (G432_10515): tRNA-specific 2-thiouridylase MnmA [K00566; EC 2.8.1.13]
G432_13880: molybdopterin biosynthesis MoaE protein [K03635; EC 2.8.1.12]
G432_07140: GTP cyclohydrolase subunit MoaA [K03639; EC 4.1.99.22]
G432_13875: molybdopterin converting factor subunit 1 [K03636]
G432_15295: UBA/THIF-type NAD/FAD binding protein [K21029; EC 2.7.7.80]
G432_02765: molybdenum cofactor biosynthesis protein C [K03637; EC 4.6.1.17]
G432_16005: molybdenum cofactor biosynthesis protein B [K03638; EC 2.7.7.75]

This pathway is Sulfur relay system - Sphingomonas sp. MM-1.
KEGG pathway sphm04122
Class: Genetic Information Processing > Folding, sorting and degradation
